Pathway: Valine, leucine and isoleucine biosynthesis - Aeromonas hydrophila ML09-119
KEGG pathway ahy00290
Organism: Aeromonas hydrophila ML09-119 (Prokaryotes > Bacteria > other Gammaproteobacteria > Aeromonas)
The steps and any description are KEGG's general ones. This genome's genes are matched to them by orthology.
Class: Metabolism > Amino acid metabolism

Valine/isoleucine biosynthesis, pyruvate => valine / 2-oxobutanoate => isoleucine (module M00019, complete in this genome):
Step 1: Pyruvate => (S)-2-Acetolactate. (S)-2-Acetolactate + CO2 <=> 2 Pyruvate (R00226, EC 2.2.1.6). Catalysed by acetolactate synthase I/II/III large subunit: AHML_04500, AHML_21930, AHML_06005; acetolactate synthase I/III small subunit: ilvH (AHML_04505); acetolactate synthase II small subunit: AHML_21925.
Step 2: (S)-2-Acetolactate <=> 3-Hydroxy-3-methyl-2-oxobutanoic acid (R05071, EC 1.1.1.86). Catalysed by ketol-acid reductoisomerase: AHML_00790.
Step 3: 3-Hydroxy-3-methyl-2-oxobutanoic acid <=> (R)-2,3-Dihydroxy-3-methylbutanoate. (R)-2,3-Dihydroxy-3-methylbutanoate + NADP+ <=> 3-Hydroxy-3-methyl-2-oxobutanoic acid + NADPH + H+ (R04440, EC 1.1.1.86). Catalysed by ketol-acid reductoisomerase: AHML_00790.
- Alternative to steps 2-3: (S)-2-Acetolactate => (R)-2,3-Dihydroxy-3-methylbutanoate. (R)-2,3-Dihydroxy-3-methylbutanoate + NADP+ <=> (S)-2-Acetolactate + NADPH + H+ (R04439, EC 1.1.1.86). Catalysed by ketol-acid reductoisomerase: AHML_00790.
Step 4: (R)-2,3-Dihydroxy-3-methylbutanoate => 3-Methyl-2-oxobutanoic acid. (R)-2,3-Dihydroxy-3-methylbutanoate <=> 3-Methyl-2-oxobutanoic acid + H2O (R04441, EC 4.2.1.9). Catalysed by dihydroxy-acid dehydratase: AHML_21915.
Step 5: 3-Methyl-2-oxobutanoic acid => L-Valine. L-Valine + 2-Oxoglutarate <=> 3-Methyl-2-oxobutanoic acid + L-Glutamate (R01214, EC 2.6.1.42). Catalysed by branched-chain amino acid aminotransferase: AHML_21920.
Step 6: New starting compound: 2-Oxobutanoate => (S)-2-Aceto-2-hydroxybutanoate. Pyruvate + 2-Oxobutanoate <=> (S)-2-Aceto-2-hydroxybutanoate + CO2 (R08648, EC 2.2.1.6). Catalysed by acetolactate synthase I/II/III large subunit: AHML_04500, AHML_21930, AHML_06005; acetolactate synthase I/III small subunit: ilvH; acetolactate synthase II small subunit: AHML_21925.
Step 7: (S)-2-Aceto-2-hydroxybutanoate <=> (R)-3-Hydroxy-3-methyl-2-oxopentanoate (R05069, EC 1.1.1.86). Catalysed by ketol-acid reductoisomerase: AHML_00790.
Step 8: (R)-3-Hydroxy-3-methyl-2-oxopentanoate <=> (R)-2,3-Dihydroxy-3-methylpentanoate. (R)-2,3-Dihydroxy-3-methylpentanoate + NADP+ <=> (R)-3-Hydroxy-3-methyl-2-oxopentanoate + NADPH + H+ (R05068, EC 1.1.1.86). Catalysed by ketol-acid reductoisomerase: AHML_00790.
Step 9: (R)-2,3-Dihydroxy-3-methylpentanoate => (S)-3-Methyl-2-oxopentanoic acid. (R)-2,3-Dihydroxy-3-methylpentanoate <=> (S)-3-Methyl-2-oxopentanoic acid + H2O (R05070, EC 4.2.1.9). Catalysed by dihydroxy-acid dehydratase: AHML_21915.
Step 10: (S)-3-Methyl-2-oxopentanoic acid => L-Isoleucine. L-Isoleucine + 2-Oxoglutarate <=> (S)-3-Methyl-2-oxopentanoic acid + L-Glutamate (R02199, EC 2.6.1.42). Catalysed by branched-chain amino acid aminotransferase: AHML_21920.

Leucine biosynthesis, 2-oxoisovalerate => 2-oxoisocaproate (module M00432, complete in this genome):
Step 1: 3-Methyl-2-oxobutanoic acid + Acetyl-CoA => alpha-Isopropylmalate. alpha-Isopropylmalate + CoA <=> Acetyl-CoA + 3-Methyl-2-oxobutanoic acid + H2O (R01213, EC 2.3.3.13). Catalysed by 2-isopropylmalate synthase: AHML_14450, AHML_04475.
Step 2: alpha-Isopropylmalate <=> (2R,3S)-3-Isopropylmalate. alpha-Isopropylmalate <=> 2-Isopropylmaleate + H2O (R03968, EC 4.2.1.33). Catalysed by 3-isopropylmalate/(R)-2-methylmalate dehydratase large subunit: AHML_04465; 3-isopropylmalate/(R)-2-methylmalate dehydratase small subunit: leuD (AHML_04460). Then: (2R,3S)-3-Isopropylmalate <=> 2-Isopropylmaleate + H2O (R04001, EC 4.2.1.33). Catalysed by 3-isopropylmalate/(R)-2-methylmalate dehydratase large subunit: AHML_04465; 3-isopropylmalate/(R)-2-methylmalate dehydratase small subunit: leuD.
Step 3: (2R,3S)-3-Isopropylmalate => 4-Methyl-2-oxopentanoate. (2R,3S)-3-Isopropylmalate + NAD+ <=> (2S)-2-Isopropyl-3-oxosuccinate + NADH + H+ (R04426, EC 1.1.1.85). Catalysed by 3-isopropylmalate dehydrogenase: AHML_04470. Then: 4-Methyl-2-oxopentanoate + CO2 <=> (2S)-2-Isopropyl-3-oxosuccinate (R01652). Non-enzymatic.

Isoleucine biosynthesis, pyruvate => 2-oxobutanoate (module M00535, partly present):
Step 1: Pyruvate => (R)-2-Methylmalate. Reaction R07399. No gene is listed for this step.
Step 2: (R)-2-Methylmalate => 2-Methylmaleate. (R)-2-Methylmalate <=> 2-Methylmaleate + H2O (R03896, EC 4.2.1.35). Catalysed by 3-isopropylmalate/(R)-2-methylmalate dehydratase large subunit: AHML_04465; 3-isopropylmalate/(R)-2-methylmalate dehydratase small subunit: leuD.
Step 3: 2-Methylmaleate => D-erythro-3-Methylmalate. 2-Methylmaleate + H2O <=> D-erythro-3-Methylmalate (R03898, EC 4.2.1.35). Catalysed by 3-isopropylmalate/(R)-2-methylmalate dehydratase large subunit: AHML_04465; 3-isopropylmalate/(R)-2-methylmalate dehydratase small subunit: leuD.
Step 4: D-erythro-3-Methylmalate => 2-Oxobutanoate. 2-Oxobutanoate + CO2 + NADH + H+ <=> D-erythro-3-Methylmalate + NAD+ (R00994, EC 1.1.1.85). Catalysed by 3-isopropylmalate dehydrogenase: AHML_04470.

Further reactions:
- L-Threonine => 2-Oxobutanoate. L-Threonine <=> 2-Oxobutanoate + Ammonia (R00996, EC 4.3.1.19). Catalysed by threonine dehydratase: AHML_21910.
- 3-Methyl-2-oxobutanoic acid <=> L-Valine. L-Valine + Pyruvate <=> 3-Methyl-2-oxobutanoic acid + L-Alanine (R01215, EC 2.6.1.66). Catalysed by valine--pyruvate aminotransferase: avtA (AHML_00045); alanine-synthesizing transaminase: AHML_13945.
- L-Leucine <=> 4-Methyl-2-oxopentanoate. L-Leucine + 2-Oxoglutarate <=> 4-Methyl-2-oxopentanoate + L-Glutamate (R01090, EC 2.6.1.42). Catalysed by branched-chain amino acid aminotransferase: AHML_21920.

Compounds on the reference map, across all species:
Pyruvate; Acetyl-CoA; 2-Oxobutanoate; L-Leucine; 3-Methyl-2-oxobutanoic acid; L-Valine; L-Threonine; 4-Methyl-2-oxopentanoate; L-Isoleucine; (S)-3-Methyl-2-oxopentanoic acid; 2-Methylmaleate; alpha-Isopropylmalate; (R)-2-Methylmalate; 2-Isopropylmaleate; 3-Hydroxy-3-methyl-2-oxobutanoic acid; (2S)-2-Isopropyl-3-oxosuccinate; (R)-2,3-Dihydroxy-3-methylbutanoate; (2R,3S)-3-Isopropylmalate; (S)-2-Aceto-2-hydroxybutanoate; (R)-2,3-Dihydroxy-3-methylpentanoate; (S)-2-Acetolactate; D-erythro-3-Methylmalate; (R)-3-Hydroxy-3-methyl-2-oxopentanoate

Modules complete in this genome:
- Valine/isoleucine biosynthesis, pyruvate => valine / 2-oxobutanoate => isoleucine (M00019)
- Isoleucine biosynthesis, threonine => 2-oxobutanoate => isoleucine (M00570)
- Leucine biosynthesis, 2-oxoisovalerate => 2-oxoisocaproate (M00432)

Related pathways:
- Glycine, serine and threonine metabolism; Valine, leucine and isoleucine degradation; Pyruvate metabolism
